Pathway: Carbon fixation pathways in prokaryotes - Limosilactobacillus reuteri I5007
KEGG pathway lrt00720
Organism: Limosilactobacillus reuteri I5007 (Prokaryotes > Bacteria > Bacilli > Limosilactobacillus)
Projected from a reference pathway through KEGG orthologs, so not all of it need apply to this organism.
Class: Metabolism > Energy metabolism

Phosphate acetyltransferase-acetate kinase pathway, acetyl-CoA => acetate (module M00579, complete in this genome)
(1) Acetyl-CoA <=> Acetyl phosphate. Acetyl-CoA + Orthophosphate <=> CoA + Acetyl phosphate (R00230, EC 2.3.1.8). Catalysed by phosphate acetyltransferase: eutD (LRI_1534).
(2) Acetyl phosphate <=> Acetate. ATP + Acetate <=> ADP + Acetyl phosphate (R00315, EC 2.7.2.1). Catalysed by acetate kinase: LRI_1356.

Further reactions
  Acetyl-CoA => Malonyl-CoA. ATP + Acetyl-CoA + HCO3- <=> ADP + Orthophosphate + Malonyl-CoA (R00742, EC 6.4.1.2). Catalysed by acetyl-CoA carboxylase, biotin carboxylase subunit: LRI_0985; acetyl-CoA carboxylase carboxyl transferase subunit alpha: LRI_0987; acetyl-CoA carboxylase carboxyl transferase subunit beta: LRI_0986; acetyl-CoA carboxylase biotin carboxyl carrier protein: LRI_0983.
  Fumarate <=> (S)-Malate. (S)-Malate <=> Fumarate + H2O (R01082, EC 4.2.1.2). Catalysed by fumarate hydratase, class II: fumC (LRI_0434).
  Acetoacetyl-CoA => Acetyl-CoA. 2 Acetyl-CoA <=> CoA + Acetoacetyl-CoA (R00238, EC 2.3.1.9). Catalysed by acetyl-CoA C-acetyltransferase: LRI_0061.
  Pyruvate => Phosphoenolpyruvate. ATP + Pyruvate + H2O <=> AMP + Phosphoenolpyruvate + Orthophosphate (R00199, EC 2.7.9.2). Catalysed by pyruvate, water dikinase: LRI_1721.
  Formate + Tetrahydrofolate => 10-Formyltetrahydrofolate. Tetrahydrofolate + Formate + ATP <=> ADP + Orthophosphate + 10-Formyltetrahydrofolate (R00943, EC 6.3.4.3). Catalysed by formate--tetrahydrofolate ligase: LRI_1826.
  10-Formyltetrahydrofolate => 5,10-Methenyltetrahydrofolate. 5,10-Methenyltetrahydrofolate + H2O <=> 10-Formyltetrahydrofolate + H+ (R01655, EC 3.5.4.9). Catalysed by methylenetetrahydrofolate dehydrogenase (NADP+) / methenyltetrahydrofolate cyclohydrolase: LRI_0788.
  5,10-Methenyltetrahydrofolate => 5,10-Methylenetetrahydrofolate. 5,10-Methylenetetrahydrofolate + NADP+ <=> 5,10-Methenyltetrahydrofolate + NADPH (R01220, EC 1.5.1.5). Catalysed by methylenetetrahydrofolate dehydrogenase (NADP+) / methenyltetrahydrofolate cyclohydrolase: LRI_0788.

Modules complete in this genome
  Phosphate acetyltransferase-acetate kinase pathway, acetyl-CoA => acetate (M00579)
